Path2Models BMID000000140631: Tropane, piperidine and pyridine alkaloid biosynthesis
Organism: Blattabacterium sp. subsp. Periplaneta americana (strain BPLAN)
2 reactions and 2 genes.
The model assigns no subsystems; reactions are grouped by the KEGG pathway of their KEGG reaction, so a group may be only a fragment of its pathway. Arrows are two-way because the pipeline did not curate directions.

- 2-oxoglutarate + L-phenylalanine <-> keto-phenylpyruvate + L-glutamate in the intracellular. L-Phenylalanine:2-oxoglutarate aminotransferase (EC 2.6.1.1, 2.6.1.24, 2.6.1.42, 2.6.1.5, 2.6.1.57, 2.6.1.58, 2.6.1.60, 2.6.1.7, 2.6.1.9), encoded by BPLAN_205 or BPLAN_285.
- pyruvate + L-phenylalanine <-> keto-phenylpyruvate + L-alanine zwitterion in the intracellular. L-phenylalanine:pyruvate aminotransferase (EC 2.6.1.58), encoded by BPLAN_205 or BPLAN_285.

Genes: BPLAN_205, BPLAN_285